Cationic antimicrobial peptide (CAMP) resistance - Lactiplantibacillus plantarum ST-III
KEGG pathway lps01503
Organism: Lactiplantibacillus plantarum ST-III (Prokaryotes > Bacteria > Bacilli > Lactiplantibacillus)
Derived from the reference map by orthology, which does not show that the pathway is active here.
Class: Human Diseases > Drug resistance: antimicrobial

## Interactions and regulation (reference wiring, genes placed by orthology)
  Key: -> activation, -| inhibition, => induced expression, =| repressed expression, --- binding, -+- dissociation, ..> indirect effect, -/- lost interaction, ... state change.
  dltD --- dltB
  dltC2/dltC1 --- D-Alanine

## Genes
  lytH (LPST_C1598): N-acetylmuramoyl-L-alanine amidase [K01448; EC 3.5.1.28]
  htrA (LPST_C0035): serine protease HtrA [K04771; EC 3.4.21.107]
  dltA (LPST_C1613): D-alanine--D-alanyl carrier protein ligase [K03367; EC 6.1.1.13]
  dltB (LPST_C1612): D-alanyl transfer protein DltB [K03739]
  dltC2 (LPST_C1127): D-alanine--poly(phosphoribitol) ligase subunit 2 [K14188; EC 6.1.1.13]
  dltC1 (LPST_C1611): D-alanine--poly(phosphoribitol) ligase subunit 2 [K14188; EC 6.1.1.13]
  dltD (LPST_C1610): D-alanyl transfer protein DltD [K03740]
  LPST_C0524: Lysyl-tRNA synthetase (class II) [K14205; EC 2.3.2.3]
